HOT1A3_4OrMore_gapfill_model_SEED_model (wosnat/HOT1A3-model): Aminoacyl-tRNA biosynthesis
Organism: an organism or community that the file does not name
18 reactions and 20 genes.
The model file names no subsystems; reactions are grouped by the subsystem or pathway that their identifiers have in BiGG, VMH, KEGG or MetaCyc, so a group may be only a fragment of its pathway.

1. L-Asparagine:tRNA(Asn) ligase (AMP-forming) (rxn06434_c0), EC 6.1.1.22
   ATP + L-Asparagine + tRNA(Asn) -> PPi + AMP + H+ + Asn-tRNA(Asn)  (cytosol_0)
   Genes: ACZ81_RS06625

2. L-Valine:tRNAVal ligase (AMP-forming) (rxn06449_c0), EC 6.1.1.9
   ATP + L-Valine + tRNA(Val) -> PPi + AMP + H+ + L-Valyl-tRNA(Val)  (cytosol_0)
   Genes: ACZ81_RS15615

3. L-Leucine:tRNA(Leu) ligase (AMP-forming) (rxn06441_c0), EC 6.1.1.4
   ATP + L-Leucine + tRNA(Leu) -> PPi + AMP + H+ + L-Leucyl-tRNA  (cytosol_0)
   Genes: ACZ81_RS09340

4. L-Alanine:tRNA(Ala) ligase (AMP-forming) (rxn06300_c0), EC 6.1.1.7
   ATP + L-Alanine + tRNA(Ala) -> PPi + AMP + H+ + L-Alanyl-tRNA  (cytosol_0)
   Genes: ACZ81_RS05390

5. L-Histidine:tRNA(His) ligase (AMP-forming) (rxn06439_c0), EC 6.1.1.21
   ATP + L-Histidine + tRNA(His) -> PPi + AMP + H+ + L-Histidyl-tRNA(His)  (cytosol_0)
   Genes: ACZ81_RS13470

6. L-Threonine:tRNA(Thr) ligase (AMP-forming) (rxn06447_c0), EC 6.1.1.3
   ATP + L-Threonine + tRNA(Thr) -> PPi + AMP + 2 H+ + L-Threonyl-tRNA(Thr)  (cytosol_0)
   Genes: ACZ81_RS07945

7. L-Tryptophan -tRNA(Trp) ligase (AMP-forming) (rxn06448_c0), EC 6.1.1.2
   ATP + L-Tryptophan + tRNA(Trp) -> PPi + AMP + H+ + L-Tryptophanyl-tRNA(Trp)  (cytosol_0)
   Genes: ACZ81_RS01920

8. L-Isoleucine:tRNA(Ile) ligase (AMP-forming) (rxn06440_c0), EC 6.1.1.5
   ATP + L-Isoleucine + tRNA(Ile) -> PPi + AMP + H+ + L-Isoleucyl-tRNA(Ile)  (cytosol_0)
   Genes: ACZ81_RS13255

9. L-Arginine:tRNA(Arg) ligase (AMP-forming) (rxn06432_c0), EC 6.1.1.19
   ATP + L-Arginine + tRNA(Arg) -> PPi + AMP + H+ + L-Arginyl-tRNA  (cytosol_0)
   Genes: ACZ81_RS05705

10. L-Serine:tRNA(Ser) ligase (AMP-forming) (rxn06446_c0), EC 6.1.1.11
   ATP + L-Serine + tRNA(Ser) -> PPi + AMP + 2 H+ + L-Seryl-tRNA(Ser)  (cytosol_0)
   Genes: ACZ81_RS10600

11. L-Glutamine:tRNA(Gln) ligase (AMP-forming) (rxn06437_c0), EC 6.1.1.18
   ATP + L-Glutamine + tRNA(Gln) -> PPi + AMP + H+ + Gln-tRNA(Gln)  (cytosol_0)
   Genes: ACZ81_RS09885

12. L-Aspartate:tRNA(Asp) ligase (AMP-forming) (rxn06936_c0), EC 6.1.1.12, 6.1.1.23
   ATP + L-Aspartate + tRNA(Asp) -> PPi + AMP + H+ + L-Aspartyl-tRNA(Asp)  (cytosol_0)
   Genes: ACZ81_RS06385

13. L-Proline:tRNA(Pro) ligase (AMP-forming) (rxn06445_c0), EC 6.1.1.15
   ATP + L-Proline + tRNA(Pro) -> PPi + AMP + 2 H+ + L-Prolyl-tRNA(Pro)  (cytosol_0)
   Genes: ACZ81_RS13400

14. L-Tyrosine:tRNA(Tyr) ligase (AMP-forming) (rxn06280_c0), EC 6.1.1.1
   ATP + L-Tyrosine + tRNA(Tyr) -> PPi + AMP + H+ + L-Tyrosyl-tRNA(Tyr)  (cytosol_0)
   Genes: ACZ81_RS15405

15. Glycine:tRNA(Gly) ligase (AMP-forming) (rxn06438_c0), EC 6.1.1.14
   ATP + Glycine + tRNA(Gly) -> PPi + AMP + H+ + Glycyl-tRNA(Gly)  (cytosol_0)
   Genes: ACZ81_RS00030 or ACZ81_RS00035

16. L-Phenylalanine:tRNA(Ala) ligase (AMP-forming) (rxn06444_c0), EC 6.1.1.20
   ATP + L-Phenylalanine + tRNA(Phe) -> PPi + AMP + H+ + L-Phenylalanyl-tRNA(Phe)  (cytosol_0)
   Genes: ACZ81_RS08105 or ACZ81_RS08100

17. L-Cysteine:tRNA(Cys) ligase (AMP-forming) (rxn06435_c0), EC 6.1.1.16
   ATP + L-Cysteine + tRNA(Cys) -> PPi + AMP + H+ + L-Cysteinyl-tRNA(Cys)  (cytosol_0)
   Genes: ACZ81_RS12170

18. L-Methionine:tRNAMet ligase (AMP-forming) (rxn06443_c0), EC 6.1.1.10
   ATP + L-Methionine + tRNA(Met) -> PPi + AMP + H+ + L-Methionyl-tRNA  (cytosol_0)
   Genes: ACZ81_RS12125